One subsystem of Achromobacter xylosoxidans GCA_034424925.1 (cristalzucsd/Achromobacter_xylosoxidans), a genome-scale metabolic model of Achromobacter xylosoxidans: 35 reactions and 32 genes.
The model file names no subsystems; reactions are grouped by the subsystem or pathway that their identifiers have in BiGG, VMH, KEGG or MetaCyc, so a group may be only a fragment of its pathway.

1. Acetylornithine deacetylase, EC 3.5.1.16, 3.5.1.14
   N2-Acetyl-L-ornithine + H2O -> Acetate + Ornithine  (cytoplasm)
   Genes: G_MDZ5617020__46__1 [MDZ5617020.1] or G_MDZ5619083__46__1 [MDZ5619083.1]
   Rhea 15941, 15942; KEGG R00669; MetaNetX MNXR95377

2. Ornithine carbamoyltransferase, EC 2.1.3.3
   Carbamoyl phosphate + Ornithine <-> L-Citrulline + H+ + Phosphate  (cytoplasm)
   Genes: G_MDZ5616653__46__1 [MDZ5616653.1]
   Rhea 19514, 19516; KEGG R01398; MetaNetX MNXR102137

3. Argininosuccinate synthase, EC 6.3.4.5
   L-Citrulline + L-Aspartate + ATP -> H+ + N(omega)-(L-Arginino)succinate + Diphosphate + AMP  (cytoplasm)
   Genes: G_MDZ5616660__46__1 [MDZ5616660.1]
   Rhea 10933, 10935; KEGG R01954; MetaNetX MNXR138060

4. Argininosuccinate lyase, EC 4.3.2.1
   N(omega)-(L-Arginino)succinate <-> L-Arginine + Fumarate  (cytoplasm)
   Genes: G_MDZ5615857__46__1 [MDZ5615857.1] or G_MDZ5613080__46__1 [MDZ5613080.1]
   Rhea 24021, 24020; KEGG R01086; MetaNetX MNXR138059

5. Arginine decarboxylase, EC 4.1.1.19
   H+ + L-Arginine -> Agmatine + CO2  (cytoplasm)
   Genes: G_MDZ5613144__46__1 [MDZ5613144.1]
   Rhea 17641, 17642; KEGG R00566; MetaNetX MNXR95940

6. Agmatinase, EC 3.5.3.11
   H2O + Agmatine -> Urea + Putrescine  (cytoplasm)
   Genes: G_MDZ5617502__46__1 [MDZ5617502.1]
   Rhea 13929, 13931; KEGG R01157; MetaNetX MNXR95554

7. Spermidine synthase, EC 2.5.1.16
   S-Adenosylmethioninamine + Putrescine -> H+ + 5-Methylthioadenosine + Spermidine  (cytoplasm)
   Genes: G_MDZ5618614__46__1 [MDZ5618614.1]
   Rhea 12724, 12721; KEGG R01920; MetaNetX MNXR95860

8. Spermidine acetyltransferase, EC 2.3.1.57
   Acetyl-CoA + Spermidine -> H+ + N1-Acetylspermidine + CoA  (cytoplasm)
   Genes: G_MDZ5615870__46__1 [MDZ5615870.1]
   Rhea 28153, 28151; MetaNetX MNXR104491

9. Spermidine acetyltransferase (N8), EC 2.6.1.29, 2.3.1.57
   Acetyl-CoA + Spermidine -> H+ + N8-Acetylspermidine + CoA  (cytoplasm)
   Genes: G_MDZ5615870__46__1 [MDZ5615870.1]
   Rhea 28272, 28273; MetaNetX MNXR104492

10. Glutathionylspermidine synthetase, EC 6.3.1.8, 6.3.1.9
   Reduced glutathione + ATP + Spermidine -> H+ + ADP + Phosphate + Glutathionylspermidine  (cytoplasm)
   Genes: G_MDZ5618705__46__1 [MDZ5618705.1]
   Rhea 21272, 21273; KEGG R01917; MetaNetX MNXR100438

11. Glutathionylspermidine amidase, EC 3.5.1.-, 3.5.1.78
   Glutathionylspermidine + H2O -> Reduced glutathione + Spermidine  (cytoplasm)
   Genes: G_MDZ5618705__46__1 [MDZ5618705.1]
   Rhea 17175, 17173; KEGG R01918; MetaNetX MNXR100437

12. Putrescine Transaminase, EC 2.6.1.29, 2.6.1.82
   2-Oxoglutarate + Putrescine -> 4-Aminobutanal + L-Glutamate  (cytoplasm)
   Genes: G_MDZ5616652__46__1 [MDZ5616652.1]
   Rhea 23817, 23819; KEGG R01155; MetaNetX MNXR103337

13. Aminobutyraldehyde dehydrogenase, EC 1.2.1.19, 1.2.1.3, 1.2.1.-
   4-Aminobutanal + NAD+ + H2O -> 2 H+ + 4-Aminobutanoate + NADH  (cytoplasm)
   Genes: G_MDZ5618387__46__1 [MDZ5618387.1]
   Rhea 19108, 19105; KEGG R02549; MetaNetX MNXR95191

14. 4-aminobutyrate transaminase, EC 2.6.1.19
   2-Oxoglutarate + 4-Aminobutanoate -> L-Glutamate + Succinic semialdehyde  (cytoplasm)
   Genes: G_MDZ5618821__46__1 [MDZ5618821.1]
   Rhea 23353, 23352; KEGG R01648; MetaNetX MNXR95186

15. Acetylornithine transaminase, EC 2.6.1.11
   2-Oxoglutarate + N2-Acetyl-L-ornithine <-> N-Acetyl-L-glutamate 5-semialdehyde + L-Glutamate  (cytoplasm)
   Genes: G_MDZ5616979__46__1 [MDZ5616979.1] or G_MDZ5616652__46__1 [MDZ5616652.1]
   Rhea 18051, 18050; KEGG R02283; MetaNetX MNXR95388

16. N-acetyl-g-glutamyl-phosphate reductase, EC 1.2.1.38
   N-Acetyl-L-glutamate 5-semialdehyde + Phosphate + NADP+ <-> H+ + NADPH + N-Acetyl-L-glutamyl 5-phosphate  (cytoplasm)
   Genes: G_MDZ5617307__46__1 [MDZ5617307.1] or G_MDZ5613880__46__1 [MDZ5613880.1] or G_MDZ5613880__46__1 [MDZ5613880.1]
   Rhea 21590, 21591; KEGG R03443; MetaNetX MNXR95530

17. N-acetylglutamate synthase, EC 2.3.1.1
   Acetyl-CoA + L-Glutamate -> H+ + N-Acetyl-L-glutamate + CoA  (cytoplasm)
   Genes: G_MDZ5616630__46__1 [MDZ5616630.1] or G_MDZ5616630__46__1 [MDZ5616630.1]
   Rhea 24295, 24292; KEGG R00259; MetaNetX MNXR95259

18. Acetylglutamate kinase, EC 2.7.2.8
   ATP + N-Acetyl-L-glutamate -> ADP + N-Acetyl-L-glutamyl 5-phosphate  (cytoplasm)
   Genes: G_MDZ5616376__46__1 [MDZ5616376.1]
   Rhea 14632, 14631; KEGG R02649; MetaNetX MNXR95256

19. Glutamate 5-kinase, EC 2.7.2.11
   ATP + L-Glutamate -> ADP + L-Glutamate 5-phosphate  (cytoplasm)
   Genes: G_MDZ5616296__46__1 [MDZ5616296.1]
   Rhea 14878, 14880; KEGG R00239; MetaNetX MNXR100277

20. Glutamate-5-semialdehyde dehydrogenase, EC 1.2.1.41
   H+ + NADPH + L-Glutamate 5-phosphate -> Phosphate + NADP+ + L-Glutamate 5-semialdehyde  (cytoplasm)
   Genes: G_MDZ5618663__46__1 [MDZ5618663.1]
   Rhea 19541, 19543; KEGG R03313; MetaNetX MNXR99896

21. L-glutamate 5-semialdehyde dehydratase (spontaneous)
   L-Glutamate 5-semialdehyde -> H+ + 1-Pyrroline-5-carboxylate + H2O  (cytoplasm)
   Genes: none (spontaneous)
   Rhea 28237, 28234; KEGG R03314; MetaNetX MNXR99897

22. Pyrroline-5-carboxylate reductase, EC 1.5.1.2
   2 H+ + 1-Pyrroline-5-carboxylate + NADPH -> NADP+ + L-Proline  (cytoplasm)
   Genes: G_MDZ5614207__46__1 [MDZ5614207.1] or G_MDZ5618253__46__1 [MDZ5618253.1]
   Rhea 14111, 14112; KEGG R01251; MetaNetX MNXR102302

23. Proline dehydrogenase (q8)
   Ubiquinone-8 + L-Proline -> H+ + Ubiquinol-8 + 1-Pyrroline-5-carboxylate  (cytoplasm)
   Genes: G_MDZ5614881__46__1 [MDZ5614881.1]

24. 1-pyrroline-5-carboxylate dehydrogenase, EC 1.5.1.12, 1.2.1.88
   NAD+ + 1-Pyrroline-5-carboxylate + 2 H2O -> H+ + L-Glutamate + NADH  (cytoplasm)
   Genes: G_MDZ5614881__46__1 [MDZ5614881.1]
   Rhea 16417, 16418; KEGG R00707; MetaNetX MNXR102301

25. Succinate-semialdehyde dehydrogenase (NAD), EC 1.2.1.16, 1.2.1.24
   NAD+ + H2O + Succinic semialdehyde -> 2 H+ + Succinate + NADH  (cytoplasm)
   Genes: G_MDZ5618822__46__1 [MDZ5618822.1]
   Rhea 13218, 13219; KEGG R00713; MetaNetX MNXR104540

26. Succinate-semialdehyde dehydrogenase (NADP), EC 1.2.1.79, 1.2.1.16
   NADP+ + H2O + Succinic semialdehyde -> 2 H+ + Succinate + NADPH  (cytoplasm)
   Genes: G_MDZ5618822__46__1 [MDZ5618822.1]
   Rhea 13216, 13215; KEGG R00714; MetaNetX MNXR104541

27. Gamma-hydroxybutyrate dehydrogenase (NADH), EC 1.1.1.61
   H+ + NADH + Succinic semialdehyde <-> Gamma-hydroxybutyrate + NAD+  (cytoplasm)
   Genes: G_MDZ5614439__46__1 [MDZ5614439.1]
   Rhea 23948, 23950; KEGG R01644; MetaNetX MNXR100140

28. Ornithine Decarboxylase, EC 4.1.1.17
   H+ + Ornithine -> Putrescine + CO2  (cytoplasm)
   Genes: G_MDZ5613144__46__1 [MDZ5613144.1]
   Rhea 22964, 22967; KEGG R00670; MetaNetX MNXR102209

29. Succinylornithine transaminase, EC 2.6.1.81
   2-Oxoglutarate + N2-Succinyl-L-ornithine -> N2-Succinyl-L-glutamate 5-semialdehyde + L-Glutamate  (cytoplasm)
   Genes: G_MDZ5616979__46__1 [MDZ5616979.1]
   Rhea 16954, 16953; KEGG R04217; MetaNetX MNXR104477

30. Succinylglutamic semialdehyde dehydrogenase, EC 1.2.1.71
   N2-Succinyl-L-glutamate 5-semialdehyde + NAD+ + H2O -> 2 H+ + N2-Succinyl-L-glutamate + NADH  (cytoplasm)
   Genes: G_MDZ5617462__46__1 [MDZ5617462.1]
   Rhea 10813, 10812; KEGG R05049; MetaNetX MNXR104368

31. Carbamoyl-phosphate synthase (glutamine-hydrolysing), EC 6.3.5.5
   2 ATP + L-Glutamine + Bicarbonate + H2O -> 2 H+ + 2 ADP + Phosphate + L-Glutamate + Carbamoyl phosphate  (cytoplasm)
   Genes: G_MDZ5613367__46__1 [MDZ5613367.1] and G_MDZ5613368__46__1 [MDZ5613368.1]
   Rhea 18635, 18633; KEGG R00575; MetaNetX MNXR96485

32. Arginine decarboxylase, EC 4.1.1.19
   H+ + L-Arginine -> Agmatine + CO2  (periplasm)
   Genes: G_MDZ5613144__46__1 [MDZ5613144.1]
   Rhea 17641, 17642; KEGG R00566; MetaNetX MNXR95940

33. Aminopeptidase (pro-gly)
   L-Prolinylglycine + H2O -> Glycine + L-Proline  (cytoplasm)
   Genes: G_MDZ5616810__46__1 [MDZ5616810.1] or G_MDZ5615508__46__1 [MDZ5615508.1]
   Rhea 28802, 28799; MetaNetX MNXR95829

34. Adenosylmethionine decarboxylase, EC 4.1.1.50
   H+ + S-Adenosyl-L-methionine -> S-Adenosylmethioninamine + CO2  (cytoplasm)
   Genes: G_MDZ5618609__46__1 [MDZ5618609.1]
   Rhea 15982, 15983; KEGG R00178; MetaNetX MNXR95455

35. Aminopropylcadaverine synthase, EC 2.5.1.16
   1,5-Diaminopentane + S-Adenosylmethioninamine -> H+ + 5-Methylthioadenosine + N-3-aminopropyl-1,5-diaminopentane  (cytoplasm)
   Genes: G_MDZ5618614__46__1 [MDZ5618614.1]
   Rhea 33387, 33389; KEGG R08359; MetaNetX MNXR95867

Subsystem: Arginine and proline metabolism